Reactions with no subsystem in Saccharomyces cerevisiae S288C (part 100 of 121)
Subsystem of modelSCE_Hemoglobin (edkerk/pcSecYeastSpecies), a genome-scale metabolic model of Saccharomyces cerevisiae S288C. It holds 21256 reactions and 874 genes.

18935. r_YNL325C_peptide_translation
   3522 H2O + 1761 ATP + 1761 GTP + 35 Ala-tRNA(Ala) + 40 Arg-tRNA(Arg) + 54 Asn-tRNA(Asn) + 69 Asp-tRNA(Asp) + 11 Cys-tRNA(Cys) + 28 Gln-tRNA(Gln) + 53 Glu-tRNA(Glu) + 46 Gly-tRNA(Gly) + 24 His-tRNA(His) + 72 Ile-tRNA(Ile) + 76 Leu-tRNA(Leu) + 56 Lys-tRNA(Lys) + 21 Met-tRNA(Met) + 45 Phe-tRNA(Phe) + 28 Pro-tRNA(Pro) + 59 Ser-tRNA(Ser) + 61 Thr-tRNA(Thr) + 14 Trp-tRNA(Trp) + 45 Tyr-tRNA(Tyr) + 43 Val-tRNA(Val) -> 3522 H+ + 3522 phosphate + 1761 ADP + 1761 GDP + 35 tRNA(Ala) + 40 tRNA(Arg) + 54 tRNA(Asn) + 69 tRNA(Asp) + 11 tRNA(Cys) + 28 tRNA(Gln) + 53 tRNA(Glu) + 46 tRNA(Gly) + 24 tRNA(His) + 72 tRNA(Ile) + 76 tRNA(Leu) + 56 tRNA(Lys) + 21 tRNA(Met) + 45 tRNA(Phe) + 28 tRNA(Pro) + 59 tRNA(Ser) + 61 tRNA(Thr) + 14 tRNA(Trp) + 45 tRNA(Tyr) + 43 tRNA(Val) + YNL325C_peptide  (cytoplasm)

18936. r_YNL331C_peptide_translation
   1510 H2O + 755 ATP + 755 GTP + 28 Ala-tRNA(Ala) + 17 Arg-tRNA(Arg) + 13 Asn-tRNA(Asn) + 19 Asp-tRNA(Asp) + 2 Cys-tRNA(Cys) + 11 Gln-tRNA(Gln) + 28 Glu-tRNA(Glu) + 32 Gly-tRNA(Gly) + 8 His-tRNA(His) + 27 Ile-tRNA(Ile) + 31 Leu-tRNA(Leu) + 27 Lys-tRNA(Lys) + 12 Met-tRNA(Met) + 14 Phe-tRNA(Phe) + 16 Pro-tRNA(Pro) + 29 Ser-tRNA(Ser) + 18 Thr-tRNA(Thr) + 9 Trp-tRNA(Trp) + 13 Tyr-tRNA(Tyr) + 23 Val-tRNA(Val) -> 1510 H+ + 1510 phosphate + 755 ADP + 755 GDP + 28 tRNA(Ala) + 17 tRNA(Arg) + 13 tRNA(Asn) + 19 tRNA(Asp) + 2 tRNA(Cys) + 11 tRNA(Gln) + 28 tRNA(Glu) + 32 tRNA(Gly) + 8 tRNA(His) + 27 tRNA(Ile) + 31 tRNA(Leu) + 27 tRNA(Lys) + 12 tRNA(Met) + 14 tRNA(Phe) + 16 tRNA(Pro) + 29 tRNA(Ser) + 18 tRNA(Thr) + 9 tRNA(Trp) + 13 tRNA(Tyr) + 23 tRNA(Val) + YNL331C_peptide  (cytoplasm)

18937. r_YNL333W_peptide_translation
   1198 H2O + 599 ATP + 599 GTP + 34 Ala-tRNA(Ala) + 11 Arg-tRNA(Arg) + 7 Asn-tRNA(Asn) + 15 Asp-tRNA(Asp) + 5 Cys-tRNA(Cys) + 10 Gln-tRNA(Gln) + 26 Glu-tRNA(Glu) + 26 Gly-tRNA(Gly) + 6 His-tRNA(His) + 23 Ile-tRNA(Ile) + 23 Leu-tRNA(Leu) + 22 Lys-tRNA(Lys) + 13 Met-tRNA(Met) + 8 Phe-tRNA(Phe) + 11 Pro-tRNA(Pro) + 16 Ser-tRNA(Ser) + 14 Thr-tRNA(Thr) + 2 Trp-tRNA(Trp) + 3 Tyr-tRNA(Tyr) + 24 Val-tRNA(Val) -> 1198 H+ + 1198 phosphate + 599 ADP + 599 GDP + 34 tRNA(Ala) + 11 tRNA(Arg) + 7 tRNA(Asn) + 15 tRNA(Asp) + 5 tRNA(Cys) + 10 tRNA(Gln) + 26 tRNA(Glu) + 26 tRNA(Gly) + 6 tRNA(His) + 23 tRNA(Ile) + 23 tRNA(Leu) + 22 tRNA(Lys) + 13 tRNA(Met) + 8 tRNA(Phe) + 11 tRNA(Pro) + 16 tRNA(Ser) + 14 tRNA(Thr) + 2 tRNA(Trp) + 3 tRNA(Tyr) + 24 tRNA(Val) + YNL333W_peptide  (cytoplasm)

18938. r_YNL334C_peptide_translation
   894 H2O + 447 ATP + 447 GTP + 16 Ala-tRNA(Ala) + 9 Arg-tRNA(Arg) + 13 Asn-tRNA(Asn) + 12 Asp-tRNA(Asp) + 5 Cys-tRNA(Cys) + 10 Gln-tRNA(Gln) + 15 Glu-tRNA(Glu) + 11 Gly-tRNA(Gly) + 7 His-tRNA(His) + 16 Ile-tRNA(Ile) + 19 Leu-tRNA(Leu) + 17 Lys-tRNA(Lys) + 5 Met-tRNA(Met) + 13 Phe-tRNA(Phe) + 7 Pro-tRNA(Pro) + 11 Ser-tRNA(Ser) + 10 Thr-tRNA(Thr) + 2 Trp-tRNA(Trp) + 6 Tyr-tRNA(Tyr) + 19 Val-tRNA(Val) -> 894 H+ + 894 phosphate + 447 ADP + 447 GDP + 16 tRNA(Ala) + 9 tRNA(Arg) + 13 tRNA(Asn) + 12 tRNA(Asp) + 5 tRNA(Cys) + 10 tRNA(Gln) + 15 tRNA(Glu) + 11 tRNA(Gly) + 7 tRNA(His) + 16 tRNA(Ile) + 19 tRNA(Leu) + 17 tRNA(Lys) + 5 tRNA(Met) + 13 tRNA(Phe) + 7 tRNA(Pro) + 11 tRNA(Ser) + 10 tRNA(Thr) + 2 tRNA(Trp) + 6 tRNA(Tyr) + 19 tRNA(Val) + YNL334C_peptide  (cytoplasm)

18939. r_YNL335W_peptide_translation
   906 H2O + 453 ATP + 453 GTP + 18 Ala-tRNA(Ala) + 13 Arg-tRNA(Arg) + 12 Asn-tRNA(Asn) + 14 Asp-tRNA(Asp) + 3 Cys-tRNA(Cys) + 8 Gln-tRNA(Gln) + 11 Glu-tRNA(Glu) + 12 Gly-tRNA(Gly) + 6 His-tRNA(His) + 14 Ile-tRNA(Ile) + 19 Leu-tRNA(Leu) + 7 Lys-tRNA(Lys) + 4 Met-tRNA(Met) + 9 Phe-tRNA(Phe) + 11 Pro-tRNA(Pro) + 13 Ser-tRNA(Ser) + 20 Thr-tRNA(Thr) + 3 Trp-tRNA(Trp) + 9 Tyr-tRNA(Tyr) + 20 Val-tRNA(Val) -> 906 H+ + 906 phosphate + 453 ADP + 453 GDP + 18 tRNA(Ala) + 13 tRNA(Arg) + 12 tRNA(Asn) + 14 tRNA(Asp) + 3 tRNA(Cys) + 8 tRNA(Gln) + 11 tRNA(Glu) + 12 tRNA(Gly) + 6 tRNA(His) + 14 tRNA(Ile) + 19 tRNA(Leu) + 7 tRNA(Lys) + 4 tRNA(Met) + 9 tRNA(Phe) + 11 tRNA(Pro) + 13 tRNA(Ser) + 20 tRNA(Thr) + 3 tRNA(Trp) + 9 tRNA(Tyr) + 20 tRNA(Val) + YNL335W_peptide  (cytoplasm)

18940. r_YNR001C_peptide_translation
   1922 H2O + 961 ATP + 961 GTP + 41 Ala-tRNA(Ala) + 21 Arg-tRNA(Arg) + 13 Asn-tRNA(Asn) + 19 Asp-tRNA(Asp) + Cys-tRNA(Cys) + 15 Gln-tRNA(Gln) + 39 Glu-tRNA(Glu) + 35 Gly-tRNA(Gly) + 13 His-tRNA(His) + 25 Ile-tRNA(Ile) + 57 Leu-tRNA(Leu) + 39 Lys-tRNA(Lys) + 6 Met-tRNA(Met) + 18 Phe-tRNA(Phe) + 23 Pro-tRNA(Pro) + 36 Ser-tRNA(Ser) + 26 Thr-tRNA(Thr) + 6 Trp-tRNA(Trp) + 20 Tyr-tRNA(Tyr) + 27 Val-tRNA(Val) -> 1922 H+ + 1922 phosphate + 961 ADP + 961 GDP + 41 tRNA(Ala) + 21 tRNA(Arg) + 13 tRNA(Asn) + 19 tRNA(Asp) + tRNA(Cys) + 15 tRNA(Gln) + 39 tRNA(Glu) + 35 tRNA(Gly) + 13 tRNA(His) + 25 tRNA(Ile) + 57 tRNA(Leu) + 39 tRNA(Lys) + 6 tRNA(Met) + 18 tRNA(Phe) + 23 tRNA(Pro) + 36 tRNA(Ser) + 26 tRNA(Thr) + 6 tRNA(Trp) + 20 tRNA(Tyr) + 27 tRNA(Val) + YNR001C_peptide  (cytoplasm)

18941. r_YNR008W_peptide_translation
   2650 H2O + 1325 ATP + 1325 GTP + 34 Ala-tRNA(Ala) + 37 Arg-tRNA(Arg) + 41 Asn-tRNA(Asn) + 44 Asp-tRNA(Asp) + 5 Cys-tRNA(Cys) + 22 Gln-tRNA(Gln) + 41 Glu-tRNA(Glu) + 54 Gly-tRNA(Gly) + 22 His-tRNA(His) + 37 Ile-tRNA(Ile) + 55 Leu-tRNA(Leu) + 39 Lys-tRNA(Lys) + 23 Met-tRNA(Met) + 31 Phe-tRNA(Phe) + 27 Pro-tRNA(Pro) + 51 Ser-tRNA(Ser) + 23 Thr-tRNA(Thr) + 16 Trp-tRNA(Trp) + 24 Tyr-tRNA(Tyr) + 36 Val-tRNA(Val) -> 2650 H+ + 2650 phosphate + 1325 ADP + 1325 GDP + 34 tRNA(Ala) + 37 tRNA(Arg) + 41 tRNA(Asn) + 44 tRNA(Asp) + 5 tRNA(Cys) + 22 tRNA(Gln) + 41 tRNA(Glu) + 54 tRNA(Gly) + 22 tRNA(His) + 37 tRNA(Ile) + 55 tRNA(Leu) + 39 tRNA(Lys) + 23 tRNA(Met) + 31 tRNA(Phe) + 27 tRNA(Pro) + 51 tRNA(Ser) + 23 tRNA(Thr) + 16 tRNA(Trp) + 24 tRNA(Tyr) + 36 tRNA(Val) + YNR008W_peptide  (cytoplasm)

18942. r_YNR012W_peptide_translation
   2010 H2O + 1005 ATP + 1005 GTP + 32 Ala-tRNA(Ala) + 24 Arg-tRNA(Arg) + 32 Asn-tRNA(Asn) + 35 Asp-tRNA(Asp) + 8 Cys-tRNA(Cys) + 13 Gln-tRNA(Gln) + 22 Glu-tRNA(Glu) + 25 Gly-tRNA(Gly) + 12 His-tRNA(His) + 51 Ile-tRNA(Ile) + 48 Leu-tRNA(Leu) + 34 Lys-tRNA(Lys) + 13 Met-tRNA(Met) + 20 Phe-tRNA(Phe) + 22 Pro-tRNA(Pro) + 35 Ser-tRNA(Ser) + 22 Thr-tRNA(Thr) + 5 Trp-tRNA(Trp) + 14 Tyr-tRNA(Tyr) + 35 Val-tRNA(Val) -> 2010 H+ + 2010 phosphate + 1005 ADP + 1005 GDP + 32 tRNA(Ala) + 24 tRNA(Arg) + 32 tRNA(Asn) + 35 tRNA(Asp) + 8 tRNA(Cys) + 13 tRNA(Gln) + 22 tRNA(Glu) + 25 tRNA(Gly) + 12 tRNA(His) + 51 tRNA(Ile) + 48 tRNA(Leu) + 34 tRNA(Lys) + 13 tRNA(Met) + 20 tRNA(Phe) + 22 tRNA(Pro) + 35 tRNA(Ser) + 22 tRNA(Thr) + 5 tRNA(Trp) + 14 tRNA(Tyr) + 35 tRNA(Val) + YNR012W_peptide  (cytoplasm)

18943. r_YNR013C_peptide_translation
   3582 H2O + 1791 ATP + 1791 GTP + 56 Ala-tRNA(Ala) + 25 Arg-tRNA(Arg) + 55 Asn-tRNA(Asn) + 35 Asp-tRNA(Asp) + 10 Cys-tRNA(Cys) + 41 Gln-tRNA(Gln) + 30 Glu-tRNA(Glu) + 37 Gly-tRNA(Gly) + 20 His-tRNA(His) + 76 Ile-tRNA(Ile) + 105 Leu-tRNA(Leu) + 43 Lys-tRNA(Lys) + 31 Met-tRNA(Met) + 47 Phe-tRNA(Phe) + 42 Pro-tRNA(Pro) + 97 Ser-tRNA(Ser) + 57 Thr-tRNA(Thr) + 13 Trp-tRNA(Trp) + 20 Tyr-tRNA(Tyr) + 55 Val-tRNA(Val) -> 3582 H+ + 3582 phosphate + 1791 ADP + 1791 GDP + 56 tRNA(Ala) + 25 tRNA(Arg) + 55 tRNA(Asn) + 35 tRNA(Asp) + 10 tRNA(Cys) + 41 tRNA(Gln) + 30 tRNA(Glu) + 37 tRNA(Gly) + 20 tRNA(His) + 76 tRNA(Ile) + 105 tRNA(Leu) + 43 tRNA(Lys) + 31 tRNA(Met) + 47 tRNA(Phe) + 42 tRNA(Pro) + 97 tRNA(Ser) + 57 tRNA(Thr) + 13 tRNA(Trp) + 20 tRNA(Tyr) + 55 tRNA(Val) + YNR013C_peptide  (cytoplasm)

18944. r_YNR016C_peptide_translation
   8938 H2O + 4469 ATP + 4469 GTP + 157 Ala-tRNA(Ala) + 122 Arg-tRNA(Arg) + 102 Asn-tRNA(Asn) + 123 Asp-tRNA(Asp) + 12 Cys-tRNA(Cys) + 80 Gln-tRNA(Gln) + 173 Glu-tRNA(Glu) + 149 Gly-tRNA(Gly) + 53 His-tRNA(His) + 161 Ile-tRNA(Ile) + 199 Leu-tRNA(Leu) + 137 Lys-tRNA(Lys) + 51 Met-tRNA(Met) + 92 Phe-tRNA(Phe) + 105 Pro-tRNA(Pro) + 156 Ser-tRNA(Ser) + 113 Thr-tRNA(Thr) + 24 Trp-tRNA(Trp) + 68 Tyr-tRNA(Tyr) + 157 Val-tRNA(Val) -> 8938 H+ + 8938 phosphate + 4469 ADP + 4469 GDP + 157 tRNA(Ala) + 122 tRNA(Arg) + 102 tRNA(Asn) + 123 tRNA(Asp) + 12 tRNA(Cys) + 80 tRNA(Gln) + 173 tRNA(Glu) + 149 tRNA(Gly) + 53 tRNA(His) + 161 tRNA(Ile) + 199 tRNA(Leu) + 137 tRNA(Lys) + 51 tRNA(Met) + 92 tRNA(Phe) + 105 tRNA(Pro) + 156 tRNA(Ser) + 113 tRNA(Thr) + 24 tRNA(Trp) + 68 tRNA(Tyr) + 157 tRNA(Val) + YNR016C_peptide  (cytoplasm)

18945. r_YNR019W_peptide_translation
   2574 H2O + 1287 ATP + 1287 GTP + 37 Ala-tRNA(Ala) + 22 Arg-tRNA(Arg) + 28 Asn-tRNA(Asn) + 29 Asp-tRNA(Asp) + 8 Cys-tRNA(Cys) + 16 Gln-tRNA(Gln) + 33 Glu-tRNA(Glu) + 31 Gly-tRNA(Gly) + 14 His-tRNA(His) + 45 Ile-tRNA(Ile) + 64 Leu-tRNA(Leu) + 41 Lys-tRNA(Lys) + 26 Met-tRNA(Met) + 50 Phe-tRNA(Phe) + 17 Pro-tRNA(Pro) + 51 Ser-tRNA(Ser) + 45 Thr-tRNA(Thr) + 16 Trp-tRNA(Trp) + 28 Tyr-tRNA(Tyr) + 42 Val-tRNA(Val) -> 2574 H+ + 2574 phosphate + 1287 ADP + 1287 GDP + 37 tRNA(Ala) + 22 tRNA(Arg) + 28 tRNA(Asn) + 29 tRNA(Asp) + 8 tRNA(Cys) + 16 tRNA(Gln) + 33 tRNA(Glu) + 31 tRNA(Gly) + 14 tRNA(His) + 45 tRNA(Ile) + 64 tRNA(Leu) + 41 tRNA(Lys) + 26 tRNA(Met) + 50 tRNA(Phe) + 17 tRNA(Pro) + 51 tRNA(Ser) + 45 tRNA(Thr) + 16 tRNA(Trp) + 28 tRNA(Tyr) + 42 tRNA(Val) + YNR019W_peptide  (cytoplasm)

18946. r_YNR027W_peptide_translation
   1274 H2O + 637 ATP + 637 GTP + 16 Ala-tRNA(Ala) + 11 Arg-tRNA(Arg) + 11 Asn-tRNA(Asn) + 21 Asp-tRNA(Asp) + 6 Cys-tRNA(Cys) + 16 Gln-tRNA(Gln) + 14 Glu-tRNA(Glu) + 21 Gly-tRNA(Gly) + 6 His-tRNA(His) + 25 Ile-tRNA(Ile) + 38 Leu-tRNA(Leu) + 22 Lys-tRNA(Lys) + 5 Met-tRNA(Met) + 14 Phe-tRNA(Phe) + 9 Pro-tRNA(Pro) + 26 Ser-tRNA(Ser) + 18 Thr-tRNA(Thr) + 3 Trp-tRNA(Trp) + 11 Tyr-tRNA(Tyr) + 25 Val-tRNA(Val) -> 1274 H+ + 1274 phosphate + 637 ADP + 637 GDP + 16 tRNA(Ala) + 11 tRNA(Arg) + 11 tRNA(Asn) + 21 tRNA(Asp) + 6 tRNA(Cys) + 16 tRNA(Gln) + 14 tRNA(Glu) + 21 tRNA(Gly) + 6 tRNA(His) + 25 tRNA(Ile) + 38 tRNA(Leu) + 22 tRNA(Lys) + 5 tRNA(Met) + 14 tRNA(Phe) + 9 tRNA(Pro) + 26 tRNA(Ser) + 18 tRNA(Thr) + 3 tRNA(Trp) + 11 tRNA(Tyr) + 25 tRNA(Val) + YNR027W_peptide  (cytoplasm)

18947. r_YNR030W_peptide_translation
   2210 H2O + 1105 ATP + 1105 GTP + 31 Ala-tRNA(Ala) + 13 Arg-tRNA(Arg) + 24 Asn-tRNA(Asn) + 21 Asp-tRNA(Asp) + 4 Cys-tRNA(Cys) + 13 Gln-tRNA(Gln) + 24 Glu-tRNA(Glu) + 27 Gly-tRNA(Gly) + 11 His-tRNA(His) + 47 Ile-tRNA(Ile) + 65 Leu-tRNA(Leu) + 30 Lys-tRNA(Lys) + 18 Met-tRNA(Met) + 45 Phe-tRNA(Phe) + 23 Pro-tRNA(Pro) + 38 Ser-tRNA(Ser) + 42 Thr-tRNA(Thr) + 10 Trp-tRNA(Trp) + 23 Tyr-tRNA(Tyr) + 43 Val-tRNA(Val) -> 2210 H+ + 2210 phosphate + 1105 ADP + 1105 GDP + 31 tRNA(Ala) + 13 tRNA(Arg) + 24 tRNA(Asn) + 21 tRNA(Asp) + 4 tRNA(Cys) + 13 tRNA(Gln) + 24 tRNA(Glu) + 27 tRNA(Gly) + 11 tRNA(His) + 47 tRNA(Ile) + 65 tRNA(Leu) + 30 tRNA(Lys) + 18 tRNA(Met) + 45 tRNA(Phe) + 23 tRNA(Pro) + 38 tRNA(Ser) + 42 tRNA(Thr) + 10 tRNA(Trp) + 23 tRNA(Tyr) + 43 tRNA(Val) + YNR030W_peptide  (cytoplasm)

18948. r_YNR033W_peptide_translation
   3154 H2O + 1577 ATP + 1577 GTP + 32 Ala-tRNA(Ala) + 23 Arg-tRNA(Arg) + 40 Asn-tRNA(Asn) + 48 Asp-tRNA(Asp) + 16 Cys-tRNA(Cys) + 36 Gln-tRNA(Gln) + 49 Glu-tRNA(Glu) + 53 Gly-tRNA(Gly) + 17 His-tRNA(His) + 54 Ile-tRNA(Ile) + 76 Leu-tRNA(Leu) + 56 Lys-tRNA(Lys) + 20 Met-tRNA(Met) + 34 Phe-tRNA(Phe) + 37 Pro-tRNA(Pro) + 60 Ser-tRNA(Ser) + 46 Thr-tRNA(Thr) + 11 Trp-tRNA(Trp) + 28 Tyr-tRNA(Tyr) + 52 Val-tRNA(Val) -> 3154 H+ + 3154 phosphate + 1577 ADP + 1577 GDP + 32 tRNA(Ala) + 23 tRNA(Arg) + 40 tRNA(Asn) + 48 tRNA(Asp) + 16 tRNA(Cys) + 36 tRNA(Gln) + 49 tRNA(Glu) + 53 tRNA(Gly) + 17 tRNA(His) + 54 tRNA(Ile) + 76 tRNA(Leu) + 56 tRNA(Lys) + 20 tRNA(Met) + 34 tRNA(Phe) + 37 tRNA(Pro) + 60 tRNA(Ser) + 46 tRNA(Thr) + 11 tRNA(Trp) + 28 tRNA(Tyr) + 52 tRNA(Val) + YNR033W_peptide  (cytoplasm)

18949. r_YNR041C_peptide_translation
   1494 H2O + 747 ATP + 747 GTP + 33 Ala-tRNA(Ala) + 21 Arg-tRNA(Arg) + 8 Asn-tRNA(Asn) + 10 Asp-tRNA(Asp) + 6 Cys-tRNA(Cys) + 8 Gln-tRNA(Gln) + 7 Glu-tRNA(Glu) + 35 Gly-tRNA(Gly) + His-tRNA(His) + 22 Ile-tRNA(Ile) + 48 Leu-tRNA(Leu) + 20 Lys-tRNA(Lys) + 16 Met-tRNA(Met) + 19 Phe-tRNA(Phe) + 19 Pro-tRNA(Pro) + 36 Ser-tRNA(Ser) + 17 Thr-tRNA(Thr) + 12 Trp-tRNA(Trp) + 15 Tyr-tRNA(Tyr) + 20 Val-tRNA(Val) -> 1494 H+ + 1494 phosphate + 747 ADP + 747 GDP + 33 tRNA(Ala) + 21 tRNA(Arg) + 8 tRNA(Asn) + 10 tRNA(Asp) + 6 tRNA(Cys) + 8 tRNA(Gln) + 7 tRNA(Glu) + 35 tRNA(Gly) + tRNA(His) + 22 tRNA(Ile) + 48 tRNA(Leu) + 20 tRNA(Lys) + 16 tRNA(Met) + 19 tRNA(Phe) + 19 tRNA(Pro) + 36 tRNA(Ser) + 17 tRNA(Thr) + 12 tRNA(Trp) + 15 tRNA(Tyr) + 20 tRNA(Val) + YNR041C_peptide  (cytoplasm)

18950. r_YNR043W_peptide_translation
   1590 H2O + 795 ATP + 795 GTP + 37 Ala-tRNA(Ala) + 16 Arg-tRNA(Arg) + 16 Asn-tRNA(Asn) + 22 Asp-tRNA(Asp) + 5 Cys-tRNA(Cys) + 16 Gln-tRNA(Gln) + 27 Glu-tRNA(Glu) + 18 Gly-tRNA(Gly) + 7 His-tRNA(His) + 19 Ile-tRNA(Ile) + 34 Leu-tRNA(Leu) + 25 Lys-tRNA(Lys) + 11 Met-tRNA(Met) + 20 Phe-tRNA(Phe) + 15 Pro-tRNA(Pro) + 38 Ser-tRNA(Ser) + 31 Thr-tRNA(Thr) + 7 Trp-tRNA(Trp) + 10 Tyr-tRNA(Tyr) + 23 Val-tRNA(Val) -> 1590 H+ + 1590 phosphate + 795 ADP + 795 GDP + 37 tRNA(Ala) + 16 tRNA(Arg) + 16 tRNA(Asn) + 22 tRNA(Asp) + 5 tRNA(Cys) + 16 tRNA(Gln) + 27 tRNA(Glu) + 18 tRNA(Gly) + 7 tRNA(His) + 19 tRNA(Ile) + 34 tRNA(Leu) + 25 tRNA(Lys) + 11 tRNA(Met) + 20 tRNA(Phe) + 15 tRNA(Pro) + 38 tRNA(Ser) + 31 tRNA(Thr) + 7 tRNA(Trp) + 10 tRNA(Tyr) + 23 tRNA(Val) + YNR043W_peptide  (cytoplasm)

18951. r_YNR050C_peptide_translation
   1790 H2O + 895 ATP + 895 GTP + 41 Ala-tRNA(Ala) + 15 Arg-tRNA(Arg) + 15 Asn-tRNA(Asn) + 36 Asp-tRNA(Asp) + 4 Cys-tRNA(Cys) + 6 Gln-tRNA(Gln) + 25 Glu-tRNA(Glu) + 32 Gly-tRNA(Gly) + 5 His-tRNA(His) + 28 Ile-tRNA(Ile) + 44 Leu-tRNA(Leu) + 34 Lys-tRNA(Lys) + 10 Met-tRNA(Met) + 14 Phe-tRNA(Phe) + 22 Pro-tRNA(Pro) + 31 Ser-tRNA(Ser) + 28 Thr-tRNA(Thr) + 6 Trp-tRNA(Trp) + 20 Tyr-tRNA(Tyr) + 31 Val-tRNA(Val) -> 1790 H+ + 1790 phosphate + 895 ADP + 895 GDP + 41 tRNA(Ala) + 15 tRNA(Arg) + 15 tRNA(Asn) + 36 tRNA(Asp) + 4 tRNA(Cys) + 6 tRNA(Gln) + 25 tRNA(Glu) + 32 tRNA(Gly) + 5 tRNA(His) + 28 tRNA(Ile) + 44 tRNA(Leu) + 34 tRNA(Lys) + 10 tRNA(Met) + 14 tRNA(Phe) + 22 tRNA(Pro) + 31 tRNA(Ser) + 28 tRNA(Thr) + 6 tRNA(Trp) + 20 tRNA(Tyr) + 31 tRNA(Val) + YNR050C_peptide  (cytoplasm)

18952. r_YNR056C_peptide_translation
   2250 H2O + 1125 ATP + 1125 GTP + 29 Ala-tRNA(Ala) + 15 Arg-tRNA(Arg) + 22 Asn-tRNA(Asn) + 15 Asp-tRNA(Asp) + 19 Cys-tRNA(Cys) + 11 Gln-tRNA(Gln) + 20 Glu-tRNA(Glu) + 35 Gly-tRNA(Gly) + 10 His-tRNA(His) + 56 Ile-tRNA(Ile) + 49 Leu-tRNA(Leu) + 20 Lys-tRNA(Lys) + 17 Met-tRNA(Met) + 48 Phe-tRNA(Phe) + 22 Pro-tRNA(Pro) + 63 Ser-tRNA(Ser) + 32 Thr-tRNA(Thr) + 10 Trp-tRNA(Trp) + 20 Tyr-tRNA(Tyr) + 49 Val-tRNA(Val) -> 2250 H+ + 2250 phosphate + 1125 ADP + 1125 GDP + 29 tRNA(Ala) + 15 tRNA(Arg) + 22 tRNA(Asn) + 15 tRNA(Asp) + 19 tRNA(Cys) + 11 tRNA(Gln) + 20 tRNA(Glu) + 35 tRNA(Gly) + 10 tRNA(His) + 56 tRNA(Ile) + 49 tRNA(Leu) + 20 tRNA(Lys) + 17 tRNA(Met) + 48 tRNA(Phe) + 22 tRNA(Pro) + 63 tRNA(Ser) + 32 tRNA(Thr) + 10 tRNA(Trp) + 20 tRNA(Tyr) + 49 tRNA(Val) + YNR056C_peptide  (cytoplasm)

18953. r_YNR057C_peptide_translation
   954 H2O + 477 ATP + 477 GTP + 13 Ala-tRNA(Ala) + 4 Arg-tRNA(Arg) + 11 Asn-tRNA(Asn) + 11 Asp-tRNA(Asp) + 3 Cys-tRNA(Cys) + 16 Gln-tRNA(Gln) + 17 Glu-tRNA(Glu) + 15 Gly-tRNA(Gly) + 8 His-tRNA(His) + 11 Ile-tRNA(Ile) + 24 Leu-tRNA(Leu) + 12 Lys-tRNA(Lys) + 6 Met-tRNA(Met) + 7 Phe-tRNA(Phe) + 14 Pro-tRNA(Pro) + 13 Ser-tRNA(Ser) + 20 Thr-tRNA(Thr) + 5 Trp-tRNA(Trp) + 4 Tyr-tRNA(Tyr) + 24 Val-tRNA(Val) -> 954 H+ + 954 phosphate + 477 ADP + 477 GDP + 13 tRNA(Ala) + 4 tRNA(Arg) + 11 tRNA(Asn) + 11 tRNA(Asp) + 3 tRNA(Cys) + 16 tRNA(Gln) + 17 tRNA(Glu) + 15 tRNA(Gly) + 8 tRNA(His) + 11 tRNA(Ile) + 24 tRNA(Leu) + 12 tRNA(Lys) + 6 tRNA(Met) + 7 tRNA(Phe) + 14 tRNA(Pro) + 13 tRNA(Ser) + 20 tRNA(Thr) + 5 tRNA(Trp) + 4 tRNA(Tyr) + 24 tRNA(Val) + YNR057C_peptide  (cytoplasm)

18954. r_YNR058W_peptide_translation
   1926 H2O + 963 ATP + 963 GTP + 25 Ala-tRNA(Ala) + 10 Arg-tRNA(Arg) + 23 Asn-tRNA(Asn) + 25 Asp-tRNA(Asp) + 12 Cys-tRNA(Cys) + 22 Gln-tRNA(Gln) + 28 Glu-tRNA(Glu) + 32 Gly-tRNA(Gly) + 18 His-tRNA(His) + 33 Ile-tRNA(Ile) + 41 Leu-tRNA(Leu) + 33 Lys-tRNA(Lys) + 15 Met-tRNA(Met) + 19 Phe-tRNA(Phe) + 23 Pro-tRNA(Pro) + 35 Ser-tRNA(Ser) + 22 Thr-tRNA(Thr) + 7 Trp-tRNA(Trp) + 17 Tyr-tRNA(Tyr) + 41 Val-tRNA(Val) -> 1926 H+ + 1926 phosphate + 963 ADP + 963 GDP + 25 tRNA(Ala) + 10 tRNA(Arg) + 23 tRNA(Asn) + 25 tRNA(Asp) + 12 tRNA(Cys) + 22 tRNA(Gln) + 28 tRNA(Glu) + 32 tRNA(Gly) + 18 tRNA(His) + 33 tRNA(Ile) + 41 tRNA(Leu) + 33 tRNA(Lys) + 15 tRNA(Met) + 19 tRNA(Phe) + 23 tRNA(Pro) + 35 tRNA(Ser) + 22 tRNA(Thr) + 7 tRNA(Trp) + 17 tRNA(Tyr) + 41 tRNA(Val) + YNR058W_peptide  (cytoplasm)

18955. r_YNR060W_peptide_translation
   2882 H2O + 1441 ATP + 1441 GTP + 58 Ala-tRNA(Ala) + 33 Arg-tRNA(Arg) + 32 Asn-tRNA(Asn) + 18 Asp-tRNA(Asp) + 12 Cys-tRNA(Cys) + 17 Gln-tRNA(Gln) + 37 Glu-tRNA(Glu) + 44 Gly-tRNA(Gly) + 22 His-tRNA(His) + 50 Ile-tRNA(Ile) + 75 Leu-tRNA(Leu) + 45 Lys-tRNA(Lys) + 17 Met-tRNA(Met) + 44 Phe-tRNA(Phe) + 28 Pro-tRNA(Pro) + 44 Ser-tRNA(Ser) + 42 Thr-tRNA(Thr) + 10 Trp-tRNA(Trp) + 47 Tyr-tRNA(Tyr) + 45 Val-tRNA(Val) -> 2882 H+ + 2882 phosphate + 1441 ADP + 1441 GDP + 58 tRNA(Ala) + 33 tRNA(Arg) + 32 tRNA(Asn) + 18 tRNA(Asp) + 12 tRNA(Cys) + 17 tRNA(Gln) + 37 tRNA(Glu) + 44 tRNA(Gly) + 22 tRNA(His) + 50 tRNA(Ile) + 75 tRNA(Leu) + 45 tRNA(Lys) + 17 tRNA(Met) + 44 tRNA(Phe) + 28 tRNA(Pro) + 44 tRNA(Ser) + 42 tRNA(Thr) + 10 tRNA(Trp) + 47 tRNA(Tyr) + 45 tRNA(Val) + YNR060W_peptide  (cytoplasm)

18956. r_YNR067C_peptide_translation
   4474 H2O + 2237 ATP + 2237 GTP + 66 Ala-tRNA(Ala) + 16 Arg-tRNA(Arg) + 66 Asn-tRNA(Asn) + 55 Asp-tRNA(Asp) + 2 Cys-tRNA(Cys) + 44 Gln-tRNA(Gln) + 51 Glu-tRNA(Glu) + 60 Gly-tRNA(Gly) + 14 His-tRNA(His) + 68 Ile-tRNA(Ile) + 92 Leu-tRNA(Leu) + 31 Lys-tRNA(Lys) + 23 Met-tRNA(Met) + 40 Phe-tRNA(Phe) + 41 Pro-tRNA(Pro) + 197 Ser-tRNA(Ser) + 109 Thr-tRNA(Thr) + 13 Trp-tRNA(Trp) + 61 Tyr-tRNA(Tyr) + 69 Val-tRNA(Val) -> 4474 H+ + 4474 phosphate + 2237 ADP + 2237 GDP + 66 tRNA(Ala) + 16 tRNA(Arg) + 66 tRNA(Asn) + 55 tRNA(Asp) + 2 tRNA(Cys) + 44 tRNA(Gln) + 51 tRNA(Glu) + 60 tRNA(Gly) + 14 tRNA(His) + 68 tRNA(Ile) + 92 tRNA(Leu) + 31 tRNA(Lys) + 23 tRNA(Met) + 40 tRNA(Phe) + 41 tRNA(Pro) + 197 tRNA(Ser) + 109 tRNA(Thr) + 13 tRNA(Trp) + 61 tRNA(Tyr) + 69 tRNA(Val) + YNR067C_peptide  (cytoplasm)

18957. r_YNR072W_peptide_translation
   2262 H2O + 1131 ATP + 1131 GTP + 34 Ala-tRNA(Ala) + 19 Arg-tRNA(Arg) + 16 Asn-tRNA(Asn) + 21 Asp-tRNA(Asp) + 14 Cys-tRNA(Cys) + 14 Gln-tRNA(Gln) + 28 Glu-tRNA(Glu) + 54 Gly-tRNA(Gly) + 6 His-tRNA(His) + 48 Ile-tRNA(Ile) + 53 Leu-tRNA(Leu) + 29 Lys-tRNA(Lys) + 17 Met-tRNA(Met) + 40 Phe-tRNA(Phe) + 24 Pro-tRNA(Pro) + 41 Ser-tRNA(Ser) + 27 Thr-tRNA(Thr) + 13 Trp-tRNA(Trp) + 25 Tyr-tRNA(Tyr) + 42 Val-tRNA(Val) -> 2262 H+ + 2262 phosphate + 1131 ADP + 1131 GDP + 34 tRNA(Ala) + 19 tRNA(Arg) + 16 tRNA(Asn) + 21 tRNA(Asp) + 14 tRNA(Cys) + 14 tRNA(Gln) + 28 tRNA(Glu) + 54 tRNA(Gly) + 6 tRNA(His) + 48 tRNA(Ile) + 53 tRNA(Leu) + 29 tRNA(Lys) + 17 tRNA(Met) + 40 tRNA(Phe) + 24 tRNA(Pro) + 41 tRNA(Ser) + 27 tRNA(Thr) + 13 tRNA(Trp) + 25 tRNA(Tyr) + 42 tRNA(Val) + YNR072W_peptide  (cytoplasm)

18958. r_YNR073C_peptide_translation
   2014 H2O + 1007 ATP + 1007 GTP + 36 Ala-tRNA(Ala) + 20 Arg-tRNA(Arg) + 18 Asn-tRNA(Asn) + 33 Asp-tRNA(Asp) + 7 Cys-tRNA(Cys) + 11 Gln-tRNA(Gln) + 33 Glu-tRNA(Glu) + 30 Gly-tRNA(Gly) + 13 His-tRNA(His) + 27 Ile-tRNA(Ile) + 47 Leu-tRNA(Leu) + 36 Lys-tRNA(Lys) + 21 Met-tRNA(Met) + 14 Phe-tRNA(Phe) + 31 Pro-tRNA(Pro) + 22 Ser-tRNA(Ser) + 32 Thr-tRNA(Thr) + 6 Trp-tRNA(Trp) + 24 Tyr-tRNA(Tyr) + 42 Val-tRNA(Val) -> 2014 H+ + 2014 phosphate + 1007 ADP + 1007 GDP + 36 tRNA(Ala) + 20 tRNA(Arg) + 18 tRNA(Asn) + 33 tRNA(Asp) + 7 tRNA(Cys) + 11 tRNA(Gln) + 33 tRNA(Glu) + 30 tRNA(Gly) + 13 tRNA(His) + 27 tRNA(Ile) + 47 tRNA(Leu) + 36 tRNA(Lys) + 21 tRNA(Met) + 14 tRNA(Phe) + 31 tRNA(Pro) + 22 tRNA(Ser) + 32 tRNA(Thr) + 6 tRNA(Trp) + 24 tRNA(Tyr) + 42 tRNA(Val) + YNR073C_peptide  (cytoplasm)

18959. r_YOL011W_peptide_translation
   2750 H2O + 1375 ATP + 1375 GTP + 48 Ala-tRNA(Ala) + 23 Arg-tRNA(Arg) + 54 Asn-tRNA(Asn) + 43 Asp-tRNA(Asp) + 9 Cys-tRNA(Cys) + 21 Gln-tRNA(Gln) + 27 Glu-tRNA(Glu) + 46 Gly-tRNA(Gly) + 8 His-tRNA(His) + 39 Ile-tRNA(Ile) + 60 Leu-tRNA(Leu) + 26 Lys-tRNA(Lys) + 15 Met-tRNA(Met) + 41 Phe-tRNA(Phe) + 32 Pro-tRNA(Pro) + 82 Ser-tRNA(Ser) + 44 Thr-tRNA(Thr) + 11 Trp-tRNA(Trp) + 19 Tyr-tRNA(Tyr) + 39 Val-tRNA(Val) -> 2750 H+ + 2750 phosphate + 1375 ADP + 1375 GDP + 48 tRNA(Ala) + 23 tRNA(Arg) + 54 tRNA(Asn) + 43 tRNA(Asp) + 9 tRNA(Cys) + 21 tRNA(Gln) + 27 tRNA(Glu) + 46 tRNA(Gly) + 8 tRNA(His) + 39 tRNA(Ile) + 60 tRNA(Leu) + 26 tRNA(Lys) + 15 tRNA(Met) + 41 tRNA(Phe) + 32 tRNA(Pro) + 82 tRNA(Ser) + 44 tRNA(Thr) + 11 tRNA(Trp) + 19 tRNA(Tyr) + 39 tRNA(Val) + YOL011W_peptide  (cytoplasm)

18960. r_YOL020W_peptide_translation
   2374 H2O + 1187 ATP + 1187 GTP + 41 Ala-tRNA(Ala) + 19 Arg-tRNA(Arg) + 21 Asn-tRNA(Asn) + 21 Asp-tRNA(Asp) + 14 Cys-tRNA(Cys) + 15 Gln-tRNA(Gln) + 21 Glu-tRNA(Glu) + 53 Gly-tRNA(Gly) + 14 His-tRNA(His) + 61 Ile-tRNA(Ile) + 57 Leu-tRNA(Leu) + 30 Lys-tRNA(Lys) + 12 Met-tRNA(Met) + 41 Phe-tRNA(Phe) + 19 Pro-tRNA(Pro) + 55 Ser-tRNA(Ser) + 21 Thr-tRNA(Thr) + 17 Trp-tRNA(Trp) + 16 Tyr-tRNA(Tyr) + 45 Val-tRNA(Val) -> 2374 H+ + 2374 phosphate + 1187 ADP + 1187 GDP + 41 tRNA(Ala) + 19 tRNA(Arg) + 21 tRNA(Asn) + 21 tRNA(Asp) + 14 tRNA(Cys) + 15 tRNA(Gln) + 21 tRNA(Glu) + 53 tRNA(Gly) + 14 tRNA(His) + 61 tRNA(Ile) + 57 tRNA(Leu) + 30 tRNA(Lys) + 12 tRNA(Met) + 41 tRNA(Phe) + 19 tRNA(Pro) + 55 tRNA(Ser) + 21 tRNA(Thr) + 17 tRNA(Trp) + 16 tRNA(Tyr) + 45 tRNA(Val) + YOL020W_peptide  (cytoplasm)

18961. r_YOL033W_peptide_translation
   2150 H2O + 1075 ATP + 1075 GTP + 27 Ala-tRNA(Ala) + 29 Arg-tRNA(Arg) + 26 Asn-tRNA(Asn) + 28 Asp-tRNA(Asp) + 11 Cys-tRNA(Cys) + 15 Gln-tRNA(Gln) + 35 Glu-tRNA(Glu) + 28 Gly-tRNA(Gly) + 16 His-tRNA(His) + 35 Ile-tRNA(Ile) + 65 Leu-tRNA(Leu) + 51 Lys-tRNA(Lys) + 13 Met-tRNA(Met) + 26 Phe-tRNA(Phe) + 26 Pro-tRNA(Pro) + 39 Ser-tRNA(Ser) + 24 Thr-tRNA(Thr) + 5 Trp-tRNA(Trp) + 20 Tyr-tRNA(Tyr) + 18 Val-tRNA(Val) -> 2150 H+ + 2150 phosphate + 1075 ADP + 1075 GDP + 27 tRNA(Ala) + 29 tRNA(Arg) + 26 tRNA(Asn) + 28 tRNA(Asp) + 11 tRNA(Cys) + 15 tRNA(Gln) + 35 tRNA(Glu) + 28 tRNA(Gly) + 16 tRNA(His) + 35 tRNA(Ile) + 65 tRNA(Leu) + 51 tRNA(Lys) + 13 tRNA(Met) + 26 tRNA(Phe) + 26 tRNA(Pro) + 39 tRNA(Ser) + 24 tRNA(Thr) + 5 tRNA(Trp) + 20 tRNA(Tyr) + 18 tRNA(Val) + YOL033W_peptide  (cytoplasm)

18962. r_YOL049W_peptide_translation
   1970 H2O + 985 ATP + 985 GTP + 25 Ala-tRNA(Ala) + 18 Arg-tRNA(Arg) + 29 Asn-tRNA(Asn) + 30 Asp-tRNA(Asp) + 3 Cys-tRNA(Cys) + 22 Gln-tRNA(Gln) + 37 Glu-tRNA(Glu) + 26 Gly-tRNA(Gly) + 4 His-tRNA(His) + 31 Ile-tRNA(Ile) + 53 Leu-tRNA(Leu) + 42 Lys-tRNA(Lys) + 6 Met-tRNA(Met) + 22 Phe-tRNA(Phe) + 21 Pro-tRNA(Pro) + 42 Ser-tRNA(Ser) + 26 Thr-tRNA(Thr) + 4 Trp-tRNA(Trp) + 25 Tyr-tRNA(Tyr) + 26 Val-tRNA(Val) -> 1970 H+ + 1970 phosphate + 985 ADP + 985 GDP + 25 tRNA(Ala) + 18 tRNA(Arg) + 29 tRNA(Asn) + 30 tRNA(Asp) + 3 tRNA(Cys) + 22 tRNA(Gln) + 37 tRNA(Glu) + 26 tRNA(Gly) + 4 tRNA(His) + 31 tRNA(Ile) + 53 tRNA(Leu) + 42 tRNA(Lys) + 6 tRNA(Met) + 22 tRNA(Phe) + 21 tRNA(Pro) + 42 tRNA(Ser) + 26 tRNA(Thr) + 4 tRNA(Trp) + 25 tRNA(Tyr) + 26 tRNA(Val) + YOL049W_peptide  (cytoplasm)

18963. r_YOL052C_peptide_translation
   1590 H2O + 795 ATP + 795 GTP + 15 Ala-tRNA(Ala) + 9 Arg-tRNA(Arg) + 20 Asn-tRNA(Asn) + 28 Asp-tRNA(Asp) + 8 Cys-tRNA(Cys) + 14 Gln-tRNA(Gln) + 30 Glu-tRNA(Glu) + 14 Gly-tRNA(Gly) + 12 His-tRNA(His) + 19 Ile-tRNA(Ile) + 40 Leu-tRNA(Leu) + 35 Lys-tRNA(Lys) + 10 Met-tRNA(Met) + 28 Phe-tRNA(Phe) + 13 Pro-tRNA(Pro) + 28 Ser-tRNA(Ser) + 31 Thr-tRNA(Thr) + 6 Trp-tRNA(Trp) + 19 Tyr-tRNA(Tyr) + 18 Val-tRNA(Val) -> 1590 H+ + 1590 phosphate + 795 ADP + 795 GDP + 15 tRNA(Ala) + 9 tRNA(Arg) + 20 tRNA(Asn) + 28 tRNA(Asp) + 8 tRNA(Cys) + 14 tRNA(Gln) + 30 tRNA(Glu) + 14 tRNA(Gly) + 12 tRNA(His) + 19 tRNA(Ile) + 40 tRNA(Leu) + 35 tRNA(Lys) + 10 tRNA(Met) + 28 tRNA(Phe) + 13 tRNA(Pro) + 28 tRNA(Ser) + 31 tRNA(Thr) + 6 tRNA(Trp) + 19 tRNA(Tyr) + 18 tRNA(Val) + YOL052C_peptide  (cytoplasm)

18964. r_YOL055C_peptide_translation
   2210 H2O + 1105 ATP + 1105 GTP + 43 Ala-tRNA(Ala) + 14 Arg-tRNA(Arg) + 25 Asn-tRNA(Asn) + 25 Asp-tRNA(Asp) + 14 Cys-tRNA(Cys) + 14 Gln-tRNA(Gln) + 44 Glu-tRNA(Glu) + 36 Gly-tRNA(Gly) + 13 His-tRNA(His) + 35 Ile-tRNA(Ile) + 48 Leu-tRNA(Leu) + 45 Lys-tRNA(Lys) + 11 Met-tRNA(Met) + 17 Phe-tRNA(Phe) + 28 Pro-tRNA(Pro) + 26 Ser-tRNA(Ser) + 39 Thr-tRNA(Thr) + 6 Trp-tRNA(Trp) + 26 Tyr-tRNA(Tyr) + 43 Val-tRNA(Val) -> 2210 H+ + 2210 phosphate + 1105 ADP + 1105 GDP + 43 tRNA(Ala) + 14 tRNA(Arg) + 25 tRNA(Asn) + 25 tRNA(Asp) + 14 tRNA(Cys) + 14 tRNA(Gln) + 44 tRNA(Glu) + 36 tRNA(Gly) + 13 tRNA(His) + 35 tRNA(Ile) + 48 tRNA(Leu) + 45 tRNA(Lys) + 11 tRNA(Met) + 17 tRNA(Phe) + 28 tRNA(Pro) + 26 tRNA(Ser) + 39 tRNA(Thr) + 6 tRNA(Trp) + 26 tRNA(Tyr) + 43 tRNA(Val) + YOL055C_peptide  (cytoplasm)

18965. r_YOL058W_peptide_translation
   1686 H2O + 843 ATP + 843 GTP + 32 Ala-tRNA(Ala) + 20 Arg-tRNA(Arg) + 13 Asn-tRNA(Asn) + 32 Asp-tRNA(Asp) + 9 Cys-tRNA(Cys) + 16 Gln-tRNA(Gln) + 27 Glu-tRNA(Glu) + 27 Gly-tRNA(Gly) + 3 His-tRNA(His) + 24 Ile-tRNA(Ile) + 37 Leu-tRNA(Leu) + 33 Lys-tRNA(Lys) + 8 Met-tRNA(Met) + 17 Phe-tRNA(Phe) + 21 Pro-tRNA(Pro) + 22 Ser-tRNA(Ser) + 27 Thr-tRNA(Thr) + 4 Trp-tRNA(Trp) + 17 Tyr-tRNA(Tyr) + 32 Val-tRNA(Val) -> 1686 H+ + 1686 phosphate + 843 ADP + 843 GDP + 32 tRNA(Ala) + 20 tRNA(Arg) + 13 tRNA(Asn) + 32 tRNA(Asp) + 9 tRNA(Cys) + 16 tRNA(Gln) + 27 tRNA(Glu) + 27 tRNA(Gly) + 3 tRNA(His) + 24 tRNA(Ile) + 37 tRNA(Leu) + 33 tRNA(Lys) + 8 tRNA(Met) + 17 tRNA(Phe) + 21 tRNA(Pro) + 22 tRNA(Ser) + 27 tRNA(Thr) + 4 tRNA(Trp) + 17 tRNA(Tyr) + 32 tRNA(Val) + YOL058W_peptide  (cytoplasm)

18966. r_YOL059W_peptide_translation
   1766 H2O + 883 ATP + 883 GTP + 32 Ala-tRNA(Ala) + 21 Arg-tRNA(Arg) + 19 Asn-tRNA(Asn) + 21 Asp-tRNA(Asp) + 7 Cys-tRNA(Cys) + 18 Gln-tRNA(Gln) + 30 Glu-tRNA(Glu) + 29 Gly-tRNA(Gly) + 21 His-tRNA(His) + 31 Ile-tRNA(Ile) + 44 Leu-tRNA(Leu) + 26 Lys-tRNA(Lys) + 9 Met-tRNA(Met) + 16 Phe-tRNA(Phe) + 17 Pro-tRNA(Pro) + 23 Ser-tRNA(Ser) + 25 Thr-tRNA(Thr) + 5 Trp-tRNA(Trp) + 13 Tyr-tRNA(Tyr) + 34 Val-tRNA(Val) -> 1766 H+ + 1766 phosphate + 883 ADP + 883 GDP + 32 tRNA(Ala) + 21 tRNA(Arg) + 19 tRNA(Asn) + 21 tRNA(Asp) + 7 tRNA(Cys) + 18 tRNA(Gln) + 30 tRNA(Glu) + 29 tRNA(Gly) + 21 tRNA(His) + 31 tRNA(Ile) + 44 tRNA(Leu) + 26 tRNA(Lys) + 9 tRNA(Met) + 16 tRNA(Phe) + 17 tRNA(Pro) + 23 tRNA(Ser) + 25 tRNA(Thr) + 5 tRNA(Trp) + 13 tRNA(Tyr) + 34 tRNA(Val) + YOL059W_peptide  (cytoplasm)

18967. r_YOL061W_peptide_translation
   1990 H2O + 995 ATP + 995 GTP + 37 Ala-tRNA(Ala) + 20 Arg-tRNA(Arg) + 23 Asn-tRNA(Asn) + 29 Asp-tRNA(Asp) + 7 Cys-tRNA(Cys) + 21 Gln-tRNA(Gln) + 18 Glu-tRNA(Glu) + 32 Gly-tRNA(Gly) + 11 His-tRNA(His) + 40 Ile-tRNA(Ile) + 41 Leu-tRNA(Leu) + 26 Lys-tRNA(Lys) + 11 Met-tRNA(Met) + 14 Phe-tRNA(Phe) + 27 Pro-tRNA(Pro) + 57 Ser-tRNA(Ser) + 37 Thr-tRNA(Thr) + 2 Trp-tRNA(Trp) + 12 Tyr-tRNA(Tyr) + 32 Val-tRNA(Val) -> 1990 H+ + 1990 phosphate + 995 ADP + 995 GDP + 37 tRNA(Ala) + 20 tRNA(Arg) + 23 tRNA(Asn) + 29 tRNA(Asp) + 7 tRNA(Cys) + 21 tRNA(Gln) + 18 tRNA(Glu) + 32 tRNA(Gly) + 11 tRNA(His) + 40 tRNA(Ile) + 41 tRNA(Leu) + 26 tRNA(Lys) + 11 tRNA(Met) + 14 tRNA(Phe) + 27 tRNA(Pro) + 57 tRNA(Ser) + 37 tRNA(Thr) + 2 tRNA(Trp) + 12 tRNA(Tyr) + 32 tRNA(Val) + YOL061W_peptide  (cytoplasm)

18968. r_YOL064C_peptide_translation
   1434 H2O + 717 ATP + 717 GTP + 26 Ala-tRNA(Ala) + 14 Arg-tRNA(Arg) + 16 Asn-tRNA(Asn) + 28 Asp-tRNA(Asp) + 6 Cys-tRNA(Cys) + 12 Gln-tRNA(Gln) + 19 Glu-tRNA(Glu) + 29 Gly-tRNA(Gly) + 11 His-tRNA(His) + 25 Ile-tRNA(Ile) + 35 Leu-tRNA(Leu) + 25 Lys-tRNA(Lys) + 4 Met-tRNA(Met) + 13 Phe-tRNA(Phe) + 9 Pro-tRNA(Pro) + 30 Ser-tRNA(Ser) + 18 Thr-tRNA(Thr) + 3 Trp-tRNA(Trp) + 10 Tyr-tRNA(Tyr) + 25 Val-tRNA(Val) -> 1434 H+ + 1434 phosphate + 717 ADP + 717 GDP + 26 tRNA(Ala) + 14 tRNA(Arg) + 16 tRNA(Asn) + 28 tRNA(Asp) + 6 tRNA(Cys) + 12 tRNA(Gln) + 19 tRNA(Glu) + 29 tRNA(Gly) + 11 tRNA(His) + 25 tRNA(Ile) + 35 tRNA(Leu) + 25 tRNA(Lys) + 4 tRNA(Met) + 13 tRNA(Phe) + 9 tRNA(Pro) + 30 tRNA(Ser) + 18 tRNA(Thr) + 3 tRNA(Trp) + 10 tRNA(Tyr) + 25 tRNA(Val) + YOL064C_peptide  (cytoplasm)

18969. r_YOL065C_peptide_translation
   1542 H2O + 771 ATP + 771 GTP + 13 Ala-tRNA(Ala) + 17 Arg-tRNA(Arg) + 27 Asn-tRNA(Asn) + 18 Asp-tRNA(Asp) + 9 Cys-tRNA(Cys) + 13 Gln-tRNA(Gln) + 22 Glu-tRNA(Glu) + 25 Gly-tRNA(Gly) + 8 His-tRNA(His) + 22 Ile-tRNA(Ile) + 45 Leu-tRNA(Leu) + 24 Lys-tRNA(Lys) + 4 Met-tRNA(Met) + 18 Phe-tRNA(Phe) + 16 Pro-tRNA(Pro) + 26 Ser-tRNA(Ser) + 28 Thr-tRNA(Thr) + 8 Trp-tRNA(Trp) + 17 Tyr-tRNA(Tyr) + 25 Val-tRNA(Val) -> 1542 H+ + 1542 phosphate + 771 ADP + 771 GDP + 13 tRNA(Ala) + 17 tRNA(Arg) + 27 tRNA(Asn) + 18 tRNA(Asp) + 9 tRNA(Cys) + 13 tRNA(Gln) + 22 tRNA(Glu) + 25 tRNA(Gly) + 8 tRNA(His) + 22 tRNA(Ile) + 45 tRNA(Leu) + 24 tRNA(Lys) + 4 tRNA(Met) + 18 tRNA(Phe) + 16 tRNA(Pro) + 26 tRNA(Ser) + 28 tRNA(Thr) + 8 tRNA(Trp) + 17 tRNA(Tyr) + 25 tRNA(Val) + YOL065C_peptide  (cytoplasm)

18970. r_YOL066C_peptide_translation
   2370 H2O + 1185 ATP + 1185 GTP + 31 Ala-tRNA(Ala) + 34 Arg-tRNA(Arg) + 32 Asn-tRNA(Asn) + 40 Asp-tRNA(Asp) + 13 Cys-tRNA(Cys) + 15 Gln-tRNA(Gln) + 45 Glu-tRNA(Glu) + 37 Gly-tRNA(Gly) + 18 His-tRNA(His) + 32 Ile-tRNA(Ile) + 42 Leu-tRNA(Leu) + 42 Lys-tRNA(Lys) + 13 Met-tRNA(Met) + 20 Phe-tRNA(Phe) + 37 Pro-tRNA(Pro) + 32 Ser-tRNA(Ser) + 39 Thr-tRNA(Thr) + 6 Trp-tRNA(Trp) + 24 Tyr-tRNA(Tyr) + 40 Val-tRNA(Val) -> 2370 H+ + 2370 phosphate + 1185 ADP + 1185 GDP + 31 tRNA(Ala) + 34 tRNA(Arg) + 32 tRNA(Asn) + 40 tRNA(Asp) + 13 tRNA(Cys) + 15 tRNA(Gln) + 45 tRNA(Glu) + 37 tRNA(Gly) + 18 tRNA(His) + 32 tRNA(Ile) + 42 tRNA(Leu) + 42 tRNA(Lys) + 13 tRNA(Met) + 20 tRNA(Phe) + 37 tRNA(Pro) + 32 tRNA(Ser) + 39 tRNA(Thr) + 6 tRNA(Trp) + 24 tRNA(Tyr) + 40 tRNA(Val) + YOL066C_peptide  (cytoplasm)

18971. r_YOL068C_peptide_translation
   2018 H2O + 1009 ATP + 1009 GTP + 21 Ala-tRNA(Ala) + 18 Arg-tRNA(Arg) + 31 Asn-tRNA(Asn) + 33 Asp-tRNA(Asp) + 11 Cys-tRNA(Cys) + 18 Gln-tRNA(Gln) + 25 Glu-tRNA(Glu) + 20 Gly-tRNA(Gly) + 14 His-tRNA(His) + 38 Ile-tRNA(Ile) + 56 Leu-tRNA(Leu) + 48 Lys-tRNA(Lys) + 15 Met-tRNA(Met) + 27 Phe-tRNA(Phe) + 25 Pro-tRNA(Pro) + 30 Ser-tRNA(Ser) + 27 Thr-tRNA(Thr) + 3 Trp-tRNA(Trp) + 16 Tyr-tRNA(Tyr) + 28 Val-tRNA(Val) -> 2018 H+ + 2018 phosphate + 1009 ADP + 1009 GDP + 21 tRNA(Ala) + 18 tRNA(Arg) + 31 tRNA(Asn) + 33 tRNA(Asp) + 11 tRNA(Cys) + 18 tRNA(Gln) + 25 tRNA(Glu) + 20 tRNA(Gly) + 14 tRNA(His) + 38 tRNA(Ile) + 56 tRNA(Leu) + 48 tRNA(Lys) + 15 tRNA(Met) + 27 tRNA(Phe) + 25 tRNA(Pro) + 30 tRNA(Ser) + 27 tRNA(Thr) + 3 tRNA(Trp) + 16 tRNA(Tyr) + 28 tRNA(Val) + YOL068C_peptide  (cytoplasm)

18972. r_YOL075C_peptide_translation
   5182 H2O + 2591 ATP + 2591 GTP + 76 Ala-tRNA(Ala) + 55 Arg-tRNA(Arg) + 64 Asn-tRNA(Asn) + 60 Asp-tRNA(Asp) + 27 Cys-tRNA(Cys) + 42 Gln-tRNA(Gln) + 69 Glu-tRNA(Glu) + 80 Gly-tRNA(Gly) + 23 His-tRNA(His) + 95 Ile-tRNA(Ile) + 143 Leu-tRNA(Leu) + 69 Lys-tRNA(Lys) + 37 Met-tRNA(Met) + 75 Phe-tRNA(Phe) + 43 Pro-tRNA(Pro) + 110 Ser-tRNA(Ser) + 86 Thr-tRNA(Thr) + 11 Trp-tRNA(Trp) + 49 Tyr-tRNA(Tyr) + 81 Val-tRNA(Val) -> 5182 H+ + 5182 phosphate + 2591 ADP + 2591 GDP + 76 tRNA(Ala) + 55 tRNA(Arg) + 64 tRNA(Asn) + 60 tRNA(Asp) + 27 tRNA(Cys) + 42 tRNA(Gln) + 69 tRNA(Glu) + 80 tRNA(Gly) + 23 tRNA(His) + 95 tRNA(Ile) + 143 tRNA(Leu) + 69 tRNA(Lys) + 37 tRNA(Met) + 75 tRNA(Phe) + 43 tRNA(Pro) + 110 tRNA(Ser) + 86 tRNA(Thr) + 11 tRNA(Trp) + 49 tRNA(Tyr) + 81 tRNA(Val) + YOL075C_peptide  (cytoplasm)

18973. r_YOL077W_A_peptide_translation
   278 H2O + 139 ATP + 139 GTP + 6 Ala-tRNA(Ala) + 3 Asn-tRNA(Asn) + 4 Asp-tRNA(Asp) + 2 Gln-tRNA(Gln) + 4 Glu-tRNA(Glu) + 5 Gly-tRNA(Gly) + 3 His-tRNA(His) + 4 Ile-tRNA(Ile) + 7 Leu-tRNA(Leu) + 10 Lys-tRNA(Lys) + 3 Met-tRNA(Met) + 3 Phe-tRNA(Phe) + 5 Pro-tRNA(Pro) + 2 Ser-tRNA(Ser) + 3 Thr-tRNA(Thr) + 2 Tyr-tRNA(Tyr) + 3 Val-tRNA(Val) -> 278 H+ + 278 phosphate + 139 ADP + 139 GDP + 6 tRNA(Ala) + 3 tRNA(Asn) + 4 tRNA(Asp) + 2 tRNA(Gln) + 4 tRNA(Glu) + 5 tRNA(Gly) + 3 tRNA(His) + 4 tRNA(Ile) + 7 tRNA(Leu) + 10 tRNA(Lys) + 3 tRNA(Met) + 3 tRNA(Phe) + 5 tRNA(Pro) + 2 tRNA(Ser) + 3 tRNA(Thr) + 2 tRNA(Tyr) + 3 tRNA(Val) + YOL077W_A_peptide  (cytoplasm)

18974. r_YOL086C_peptide_translation
   1398 H2O + 699 ATP + 699 GTP + 35 Ala-tRNA(Ala) + 8 Arg-tRNA(Arg) + 11 Asn-tRNA(Asn) + 16 Asp-tRNA(Asp) + 8 Cys-tRNA(Cys) + 9 Gln-tRNA(Gln) + 20 Glu-tRNA(Glu) + 44 Gly-tRNA(Gly) + 10 His-tRNA(His) + 21 Ile-tRNA(Ile) + 24 Leu-tRNA(Leu) + 24 Lys-tRNA(Lys) + 8 Met-tRNA(Met) + 8 Phe-tRNA(Phe) + 13 Pro-tRNA(Pro) + 21 Ser-tRNA(Ser) + 14 Thr-tRNA(Thr) + 5 Trp-tRNA(Trp) + 14 Tyr-tRNA(Tyr) + 36 Val-tRNA(Val) -> 1398 H+ + 1398 phosphate + 699 ADP + 699 GDP + 35 tRNA(Ala) + 8 tRNA(Arg) + 11 tRNA(Asn) + 16 tRNA(Asp) + 8 tRNA(Cys) + 9 tRNA(Gln) + 20 tRNA(Glu) + 44 tRNA(Gly) + 10 tRNA(His) + 21 tRNA(Ile) + 24 tRNA(Leu) + 24 tRNA(Lys) + 8 tRNA(Met) + 8 tRNA(Phe) + 13 tRNA(Pro) + 21 tRNA(Ser) + 14 tRNA(Thr) + 5 tRNA(Trp) + 14 tRNA(Tyr) + 36 tRNA(Val) + YOL086C_peptide  (cytoplasm)

18975. r_YOL092W_peptide_translation
   1238 H2O + 619 ATP + 619 GTP + 14 Ala-tRNA(Ala) + 8 Arg-tRNA(Arg) + 21 Asn-tRNA(Asn) + 14 Asp-tRNA(Asp) + 5 Cys-tRNA(Cys) + 13 Gln-tRNA(Gln) + 12 Glu-tRNA(Glu) + 17 Gly-tRNA(Gly) + 3 His-tRNA(His) + 30 Ile-tRNA(Ile) + 38 Leu-tRNA(Leu) + 9 Lys-tRNA(Lys) + 9 Met-tRNA(Met) + 22 Phe-tRNA(Phe) + 16 Pro-tRNA(Pro) + 27 Ser-tRNA(Ser) + 8 Thr-tRNA(Thr) + 7 Trp-tRNA(Trp) + 12 Tyr-tRNA(Tyr) + 24 Val-tRNA(Val) -> 1238 H+ + 1238 phosphate + 619 ADP + 619 GDP + 14 tRNA(Ala) + 8 tRNA(Arg) + 21 tRNA(Asn) + 14 tRNA(Asp) + 5 tRNA(Cys) + 13 tRNA(Gln) + 12 tRNA(Glu) + 17 tRNA(Gly) + 3 tRNA(His) + 30 tRNA(Ile) + 38 tRNA(Leu) + 9 tRNA(Lys) + 9 tRNA(Met) + 22 tRNA(Phe) + 16 tRNA(Pro) + 27 tRNA(Ser) + 8 tRNA(Thr) + 7 tRNA(Trp) + 12 tRNA(Tyr) + 24 tRNA(Val) + YOL092W_peptide  (cytoplasm)

18976. r_YOL096C_peptide_translation
   1254 H2O + 627 ATP + 627 GTP + 10 Ala-tRNA(Ala) + 18 Arg-tRNA(Arg) + 16 Asn-tRNA(Asn) + 19 Asp-tRNA(Asp) + 9 Cys-tRNA(Cys) + 15 Gln-tRNA(Gln) + 22 Glu-tRNA(Glu) + 16 Gly-tRNA(Gly) + 9 His-tRNA(His) + 22 Ile-tRNA(Ile) + 31 Leu-tRNA(Leu) + 21 Lys-tRNA(Lys) + 12 Met-tRNA(Met) + 14 Phe-tRNA(Phe) + 10 Pro-tRNA(Pro) + 18 Ser-tRNA(Ser) + 16 Thr-tRNA(Thr) + 7 Trp-tRNA(Trp) + 8 Tyr-tRNA(Tyr) + 20 Val-tRNA(Val) -> 1254 H+ + 1254 phosphate + 627 ADP + 627 GDP + 10 tRNA(Ala) + 18 tRNA(Arg) + 16 tRNA(Asn) + 19 tRNA(Asp) + 9 tRNA(Cys) + 15 tRNA(Gln) + 22 tRNA(Glu) + 16 tRNA(Gly) + 9 tRNA(His) + 22 tRNA(Ile) + 31 tRNA(Leu) + 21 tRNA(Lys) + 12 tRNA(Met) + 14 tRNA(Phe) + 10 tRNA(Pro) + 18 tRNA(Ser) + 16 tRNA(Thr) + 7 tRNA(Trp) + 8 tRNA(Tyr) + 20 tRNA(Val) + YOL096C_peptide  (cytoplasm)

18977. r_YOL097C_peptide_translation
   1734 H2O + 867 ATP + 867 GTP + 22 Ala-tRNA(Ala) + 16 Arg-tRNA(Arg) + 11 Asn-tRNA(Asn) + 35 Asp-tRNA(Asp) + 6 Cys-tRNA(Cys) + 22 Gln-tRNA(Gln) + 28 Glu-tRNA(Glu) + 25 Gly-tRNA(Gly) + 9 His-tRNA(His) + 19 Ile-tRNA(Ile) + 33 Leu-tRNA(Leu) + 44 Lys-tRNA(Lys) + 9 Met-tRNA(Met) + 35 Phe-tRNA(Phe) + 21 Pro-tRNA(Pro) + 24 Ser-tRNA(Ser) + 27 Thr-tRNA(Thr) + 3 Trp-tRNA(Trp) + 12 Tyr-tRNA(Tyr) + 32 Val-tRNA(Val) -> 1734 H+ + 1734 phosphate + 867 ADP + 867 GDP + 22 tRNA(Ala) + 16 tRNA(Arg) + 11 tRNA(Asn) + 35 tRNA(Asp) + 6 tRNA(Cys) + 22 tRNA(Gln) + 28 tRNA(Glu) + 25 tRNA(Gly) + 9 tRNA(His) + 19 tRNA(Ile) + 33 tRNA(Leu) + 44 tRNA(Lys) + 9 tRNA(Met) + 35 tRNA(Phe) + 21 tRNA(Pro) + 24 tRNA(Ser) + 27 tRNA(Thr) + 3 tRNA(Trp) + 12 tRNA(Tyr) + 32 tRNA(Val) + YOL097C_peptide  (cytoplasm)

18978. r_YOL103W_peptide_translation
   2442 H2O + 1221 ATP + 1221 GTP + 45 Ala-tRNA(Ala) + 20 Arg-tRNA(Arg) + 24 Asn-tRNA(Asn) + 22 Asp-tRNA(Asp) + 10 Cys-tRNA(Cys) + 23 Gln-tRNA(Gln) + 25 Glu-tRNA(Glu) + 52 Gly-tRNA(Gly) + 10 His-tRNA(His) + 57 Ile-tRNA(Ile) + 52 Leu-tRNA(Leu) + 32 Lys-tRNA(Lys) + 16 Met-tRNA(Met) + 42 Phe-tRNA(Phe) + 20 Pro-tRNA(Pro) + 55 Ser-tRNA(Ser) + 43 Thr-tRNA(Thr) + 9 Trp-tRNA(Trp) + 15 Tyr-tRNA(Tyr) + 38 Val-tRNA(Val) -> 2442 H+ + 2442 phosphate + 1221 ADP + 1221 GDP + 45 tRNA(Ala) + 20 tRNA(Arg) + 24 tRNA(Asn) + 22 tRNA(Asp) + 10 tRNA(Cys) + 23 tRNA(Gln) + 25 tRNA(Glu) + 52 tRNA(Gly) + 10 tRNA(His) + 57 tRNA(Ile) + 52 tRNA(Leu) + 32 tRNA(Lys) + 16 tRNA(Met) + 42 tRNA(Phe) + 20 tRNA(Pro) + 55 tRNA(Ser) + 43 tRNA(Thr) + 9 tRNA(Trp) + 15 tRNA(Tyr) + 38 tRNA(Val) + YOL103W_peptide  (cytoplasm)

18979. r_YOL122C_peptide_translation
   2306 H2O + 1153 ATP + 1153 GTP + 50 Ala-tRNA(Ala) + 21 Arg-tRNA(Arg) + 25 Asn-tRNA(Asn) + 22 Asp-tRNA(Asp) + 15 Cys-tRNA(Cys) + 15 Gln-tRNA(Gln) + 30 Glu-tRNA(Glu) + 31 Gly-tRNA(Gly) + 11 His-tRNA(His) + 55 Ile-tRNA(Ile) + 55 Leu-tRNA(Leu) + 26 Lys-tRNA(Lys) + 16 Met-tRNA(Met) + 28 Phe-tRNA(Phe) + 19 Pro-tRNA(Pro) + 50 Ser-tRNA(Ser) + 29 Thr-tRNA(Thr) + 6 Trp-tRNA(Trp) + 18 Tyr-tRNA(Tyr) + 54 Val-tRNA(Val) -> 2306 H+ + 2306 phosphate + 1153 ADP + 1153 GDP + 50 tRNA(Ala) + 21 tRNA(Arg) + 25 tRNA(Asn) + 22 tRNA(Asp) + 15 tRNA(Cys) + 15 tRNA(Gln) + 30 tRNA(Glu) + 31 tRNA(Gly) + 11 tRNA(His) + 55 tRNA(Ile) + 55 tRNA(Leu) + 26 tRNA(Lys) + 16 tRNA(Met) + 28 tRNA(Phe) + 19 tRNA(Pro) + 50 tRNA(Ser) + 29 tRNA(Thr) + 6 tRNA(Trp) + 18 tRNA(Tyr) + 54 tRNA(Val) + YOL122C_peptide  (cytoplasm)

18980. r_YOL126C_peptide_translation
   1514 H2O + 757 ATP + 757 GTP + 24 Ala-tRNA(Ala) + 14 Arg-tRNA(Arg) + 24 Asn-tRNA(Asn) + 20 Asp-tRNA(Asp) + 5 Cys-tRNA(Cys) + 16 Gln-tRNA(Gln) + 14 Glu-tRNA(Glu) + 28 Gly-tRNA(Gly) + 11 His-tRNA(His) + 33 Ile-tRNA(Ile) + 38 Leu-tRNA(Leu) + 17 Lys-tRNA(Lys) + 10 Met-tRNA(Met) + 9 Phe-tRNA(Phe) + 20 Pro-tRNA(Pro) + 37 Ser-tRNA(Ser) + 14 Thr-tRNA(Thr) + 10 Tyr-tRNA(Tyr) + 34 Val-tRNA(Val) -> 1514 H+ + 1514 phosphate + 757 ADP + 757 GDP + 24 tRNA(Ala) + 14 tRNA(Arg) + 24 tRNA(Asn) + 20 tRNA(Asp) + 5 tRNA(Cys) + 16 tRNA(Gln) + 14 tRNA(Glu) + 28 tRNA(Gly) + 11 tRNA(His) + 33 tRNA(Ile) + 38 tRNA(Leu) + 17 tRNA(Lys) + 10 tRNA(Met) + 9 tRNA(Phe) + 20 tRNA(Pro) + 37 tRNA(Ser) + 14 tRNA(Thr) + 10 tRNA(Tyr) + 34 tRNA(Val) + YOL126C_peptide  (cytoplasm)